incomplete reductive TCA cycle in an organism or community that the file does not name
Subsystem of Ectocarpus_Saccharina_orthofinder (natJimenez/eukaryo_methods), a genome-scale metabolic model of an organism or community that the file does not name. It holds 5 reactions and 12 genes.

reaction | equation | compartment | EC | gene rule | PMID
fumarase C | (S)-malate ⇌ fumarate + H2O | cytosol | - | (CBN75550.1) or (CBJ30095.1) | -
malate dehydrogenase | NAD+ + (S)-malate ⇌ oxaloacetate + NADH + H+ | cytosol | - | (CBJ30671.1) or (CBN78787.1) or (CBJ32518.1) | -
pyruvate oxidoreductase | pyruvate + CoA + 2 an oxidized ferredoxin [iron-sulfur] cluster ⇌ acetyl-CoA + CO2 + 2 a reduced ferredoxin [iron-sulfur] cluster + H+ | cytosol | - | (CBN78566.1) or (CBN80033.1) or (CBJ28110.1) | -
pyruvate carboxylase | pyruvate + hydrogencarbonate + ATP → H+ + oxaloacetate + ADP + phosphate | cytosol | - | (CBN77228.1) or (CBN79581.1) | -
succinyl-CoA synthetase | ATP + succinate + CoA ⇌ succinyl-CoA + ADP + phosphate | cytosol | - | (CBJ26646.1) or (CBJ28950.1) or (CBJ28950.1 and CBJ26646.1) | -